Bdivergens1802A (maureencarey/paradigm): genome-scale metabolic model of an organism or community that the file does not name
File with_biomass_Bdivergens1802A.xml in the GitHub repository maureencarey/paradigm.

The model has 1049 reactions, 1053 metabolites and 281 genes. Metabolites by compartment: cytosol 916, extracellular space 122, periplasm 9, mitochondrion 4, compartment g 1, extracellular 1.
The model file names no subsystems; reactions are grouped by the subsystem or pathway that their identifiers have in BiGG, VMH, KEGG or MetaCyc, so a group may be only a fragment of its pathway.

Subsystems (reactions, genes):
- Reactions with no subsystem: 175, 53
- Exchange and demand reactions: 124, 0
- Transport: 95, 24
- Glycerophospholipid metabolism: 62, 11
- Cofactor and Prosthetic Group Biosynthesis: 61, 43
- Nucleotide Salvage Pathway: 59, 27
- Transport, extracellular: 40, 6
- Cell Envelope Biosynthesis: 27, 7
- Glycolysis / Gluconeogenesis: 22, 20
- tRNA charging: 20, 33
- Fatty acid synthesis: 19, 2
- Alternate Carbon Metabolism: 18, 15
- Purine and Pyrimidine Biosynthesis: 18, 18
- Fatty Acid Metabolism: 17, 5
- Lipids: 12, 4
- Membrane Lipid Metabolism: 11, 2
- Citric Acid Cycle: 11, 14
- Phospholipid Biosynthesis: 11, 10
- N-Glycan biosynthesis: 10, 6
- Oxidative Phosphorylation: 9, 18
- Transport, Inner Membrane: 9, 3
- Pentose phosphate pathway: 8, 5
- Fatty acid activation: 8, 3
- Cysteine Metabolism: 7, 11
- Fatty acid elongation: 7, 2
- Methionine Metabolism: 6, 4
- Purine metabolism: 6, 6
- Arginine and proline metabolism: 5, 5
- Glutamate metabolism: 5, 6
- Glycerolipid metabolism: 5, 4
- Tyrosine, Tryptophan, and Phenylalanine Metabolism: 5, 2
- Sterol Metabolism: 5, 1
- Glycine, serine and threonine metabolism: 4, 4
- Valine, leucine and isoleucine degradation: 4, 5
- Vitamins & Cofactor Biosynthesis: 4, 1
- Energy Metabolism: 4, 3
- Pyruvate metabolism: 4, 2
- TCA cycle: 4, 5
- Alanine and Aspartate Metabolism: 3, 4
- Folate Metabolism: 3, 2
- Lipopolysaccharide Biosynthesis / Recycling: 3, 2
- Anaplerotic Reactions: 3, 3
- Transport, Mitochondrial: 3, 3
- Aromatic Compounds Degradation, Toluene Pathway: 3, 1
- Polyprenyl Metabolism: 3, 2
- Cholesterol metabolism: 3, 2
- Nucleotides: 3, 3
- Lysine metabolism: 3, 3
- Fructose and mannose metabolism: 3, 2
- Starch and sucrose metabolism: 3, 2
- Nitrogen metabolism: 3, 2
- Aromatic Compounds Degradation, B Ketoadipate pathway: 3, 1
- Selenoamino acid metabolism: 3, 2
- One carbon pool by folate: 3, 1
- Folate biosynthesis: 3, 1
- Valine, leucine, and isoleucine metabolism: 2, 2
- Biomass and maintenance functions: 2, 4
- Histidine metabolism: 2, 2
- Teichoic acid biosynthesis: 2, 2
- Gluconeogenesis: 2, 3
- Redox Metabolism: 2, 1
- Inositol phosphate metabolism: 2, 1
- Lipid & Cell Wall Metabolism: 2, 1
- Drug metabolism - other enzymes: 2, 2
- Pantothenate and CoA biosynthesis: 2, 1
- Fatty Acid Degradation: 2, 3
- Membrane bioenergetics: 2, 2
- Other Amino Acid Metabolism: 2, 2
- Methylglyoxal Metabolism: 2, 2
- Phospholipid Metabolism: 2, 1
- Carbohydrates and related molecules: 2, 2
- Pyrimidine metabolism: 2, 2
- Sphingolipid metabolism: 2, 1
- Respiratory chain: 2, 1
- Glutathione metabolism: 2, 0
- Aminosugars metabolism: 1, 1
- Ubiquinone Biosynthesis: 1, 1
- Cofactor recycling: 1, 1
- Transport, mitochondria: 1, 1
- Amino acid metabolism: Proline and Arginine metabolism: 1, 1
- Benzoate degradation: 1, 1
- ROS Detoxification: 1, 2
- Cofactor and Prosthetic Group Metabolism: 1, 3
- Riboflavin metabolism: 1, 1
- Fatty acid biosynthesis: 1, 1
- tRNA Metabolism: 1, 1
- Glycine and Serine Metabolism: 1, 1
- Transport, Golgi Apparatus: 1, 1
- Pyruvate Met: 1, 1
- Quinone Biosynthesis: 1, 4
- Butanoate metabolism: 1, 1
- Phenylalanine metabolism: 1, 1
- Nitrite metabolism: 1, 1
- Transport of unknown mechanism: 1, 1
- Terpenoid backbone biosynthesis: 1, 1
- Alanine, aspartate and glutamate metabolism: 1, 1
- Pyruvate metabolism;Glyoxylate metabolism: 1, 1
- Nucleotide Metabolism: 1, 1
- Lipid Metabolism: 1, 1
- Translation: 1, 1
- Central Metabolism: 1, 1
- Thiamin Biosynthesis: 1, 1
- Aromatic Compound degradation: 1, 1
- Photosynthesis: 1, 1
- Biosynthesis of unsaturated fatty acids: 1, 1
- Cofactor biosynthesis: Riboflavin biosynthesis: 1, 1
- Alternate Carbon, Butanediol Metabolism: 1, 2
- Channel-type facilitator: 1, 0
- Secondary transporters: 1, 0
- Phosphoglycerolipid metabolism: 1, 0
- FUM transport: 1, 0
- Intracellular demand: 1, 0

Biomass reaction generic_biomass: 0.1364 L-Alanine + 0.1349 L-Arginine + 0.6245 L-Asparagine + 0.2994 L-Aspartate + 60.01 ATP + 0.0674 L-Cysteine + 0.1353 L-Glutamine + 0.3505 L-Glutamate + 0.1827 Glycine + 0.1063 L-Histidine + 0.3566 L-Isoleucine + 0.3405 L-Leucine + 0.5124 L-Lysine + 0.1019 L-Methionine + 0.1823 L-Phenylalanine + 0.1085 L-Proline + 0.3055 L-Serine + 0.2045 L-Threonine + 0.02095 L-Tryptophan + 0.1379 L-Tyrosine + 0.203 L-Valine => 59.81 ADP + biomass + 59.81 H+ + 59.806 Phosphate

Biomass reaction protein aggregate reaction for biomass: 0.1364 L-Alanyl-tRNA(Ala) + 0.1349 L-Arginyl-tRNA(Arg) + 0.6245 L-Asparaginyl-tRNA(Asn) + 0.2994 L-Aspartyl-tRNA(Asp) + 0.0674 L-Cysteinyl-tRNA(Cys) + 0.1 N Formylmethionyl tRNA + 0.1353 L-Glutaminyl-tRNA(Gln) + 0.3505 L-Glutamyl-tRNA(Glu) + 0.1827 Glycyl-tRNA(Gly) + 0.1063 L-Histidyl-tRNA(His) + 0.3566 L-Isoleucyl-tRNA(Ile) + 0.3405 L-Leucyl-tRNA(Leu) + 0.5124 L-Lysine-tRNA (Lys) + 0.1019 L-Methionyl-tRNA (Met) + 0.1823 L-Phenylalanyl-tRNA(Phe) + 0.1085 L-Prolyl-tRNA(Pro) + 0.3055 L-Seryl-tRNA(Ser) + 0.2045 L-Threonyl-tRNA(Thr) + 0.02095 L-Tryptophanyl-tRNA(Trp) + 0.1379 L-Tyrosyl-tRNA(Tyr) + 0.203 L-Valyl-tRNA(Val) => protein